# Cardiolipin Biosynthesis CL(i-13:0/a-13:0/a-17:0/i-24:0)[rac] (SMP0357553)

Organism: Homo sapiens
Category: Metabolite Pathway / Metabolic

## Description
Cardiolipin (CL) is an important component of the inner mitochondrial membrane where it constitutes about 20% of the total lipid composition. It is essential for the optimal function of numerous enzymes that are involved in mitochondrial energy metabolism (Wikipedia). Cardiolipin biosynthesis occurs mainly in the mitochondria, but there also exists an alternative synthesis route for CDP-diacylglycerol that takes place in the endoplasmic reticulum. This second route may supplement this pathway. All membrane-localized enzymes are coloured dark green in the image. First, dihydroxyacetone phosphate (or glycerone phosphate) from glycolysis is used by the cytosolic enzyme glycerol-3-phosphate dehydrogenase [NAD(+)] to synthesize sn-glycerol 3-phosphate. Second, the mitochondrial outer membrane enzyme glycerol-3-phosphate acyltransferase esterifies an acyl-group to the sn-1 position of sn-glycerol 3-phosphate to form 1-acyl-sn-glycerol 3-phosphate (lysophosphatidic acid or LPA). Third, the enzyme 1-acyl-sn-glycerol-3-phosphate acyltransferase converts LPA into phosphatidic acid (PA or 1,2-diacyl-sn-glycerol 3-phosphate) by esterifying an acyl-group to the sn-2 position of the glycerol backbone. PA is then transferred to the inner mitochondrial membrane to continue cardiolipin synthesis. Fourth, magnesium-dependent phosphatidate cytidylyltransferase catalyzes the conversion of PA into CDP-diacylglycerol. Fifth, CDP-diacylglycerol--glycerol-3-phosphate 3-phosphatidyltransferase synthesizes phosphatidylglycerophosphate (PGP). Sixth, phosphatidylglycerophosphatase and protein-tyrosine phosphatase dephosphorylates PGP to form phosphatidylglycerol (PG). Last, cardiolipin synthase catalyzes the synthesis of cardiolipin by transferring a phosphatidyl group from a second CDP-diacylglycerol to PG. It requires a divalent metal cation cofactor.

## Proteins
Glycerol-3-phosphate dehydrogenase [NAD(+)], cytoplasmic (GPD1, P21695); 1-Acyl-sn-glycerol-3-phosphate acyltransferase epsilon (AGPAT5, Q9NUQ2); Phosphatidate cytidylyltransferase 2 (CDS2, O95674); CDP-diacylglycerol--glycerol-3-phosphate 3-phosphatidyltransferase, mitochondrial (PGS1, Q32NB8); Phosphatidylglycerophosphatase and protein-tyrosine phosphatase 1 (PTPMT1, Q8WUK0); Cardiolipin synthase (CRLS1, Q9UJA2); Glycerol-3-phosphate acyltransferase

## Genes in the diagram
GPAM

## Metabolites
Anteisotridecanoyl-CoA; CDP-DG(a-17:0/i-24:0); CDP-DG(i-13:0/a-13:0); Coenzyme A; Cytidine monophosphate; Cytidine triphosphate; Dihydroxyacetone phosphate; Glycerol 3-phosphate; Hydrogen Ion; Isotridecanoyl-CoA; LysoPA(i-13:0/0:0); NAD; NADH; PA(i-13:0/a-13:0); PG(16:0/16:0); PGP(i-13:0/a-13:0); Phosphate; Pyrophosphate; Water

## Reactions among these elements
1. Dihydroxyacetone phosphate + NADH => Glycerol 3-phosphate + NAD; enzyme: Glycerol-3-phosphate dehydrogenase [NAD(+)], cytoplasmic (GPD1)
2. Isotridecanoyl-CoA + Glycerol 3-phosphate => Coenzyme A + LysoPA(i-13:0/0:0); enzyme: Glycerol-3-phosphate acyltransferase (GPAM)
3. LysoPA(i-13:0/0:0) + Anteisotridecanoyl-CoA => PA(i-13:0/a-13:0) + Coenzyme A; enzyme: 1-Acyl-sn-glycerol-3-phosphate acyltransferase epsilon (AGPAT5)
4. Cytidine triphosphate + PA(i-13:0/a-13:0) => Pyrophosphate + CDP-DG(i-13:0/a-13:0); enzyme: Phosphatidate cytidylyltransferase 2 (CDS2)
5. CDP-DG(i-13:0/a-13:0) + Glycerol 3-phosphate => PGP(i-13:0/a-13:0) + Cytidine monophosphate; enzyme: CDP-diacylglycerol--glycerol-3-phosphate 3-phosphatidyltransferase, mitochondrial (PGS1)

## References
PMID 16678169, PMID 21173190, PMID 22409430, PMID 16460752, PMID 24549054, PMID 7772607, PMID 14702039, PMID 17974005